Lactobacillus vaccinostercus DSM 20634 (Tjmoutinho/Lactobacillus): Fructose and mannose metabolism
Organism: Paucilactobacillus vaccinostercus DSM 20634
5 reactions and 6 genes.
The model file names no subsystems; reactions are grouped by the subsystem or pathway that their identifiers have in BiGG, VMH, KEGG or MetaCyc, so a group may be only a fragment of its pathway.

reaction | equation | compartment | EC | gene rule | PMID
rxn00780_c: ATP:D-glyceraldehyde 3-phosphotransferase | ATP + D-Glyceraldehyde ⇌ ADP + H+ + Glyceraldehyde3-phosphate | cytosol | 2.7.1.28 | 1423813_._3_._peg_._1804 | -
rxn00627_c: ATP:D-fructose 1-phosphotransferase | ATP + D-Fructose ⇌ ADP + H+ + D-fructose-1-phosphate | cytosol | 2.7.1.3 | 1423813_._3_._peg_._1640 or 1423813_._3_._peg_._83 | -
rxn01492_c: ATP:D-fructose-1-phosphate 6-phosphotransferase | ATP + D-fructose-1-phosphate ⇌ ADP + H+ + D-fructose-1,6-bisphosphate | cytosol | 2.7.1.56 | 1423813_._3_._peg_._1097 | -
rxn01621_c: L-Rhamnulose-1-phosphate lactaldehyde-lyase | L-Rhamnulose 1-phosphate ⇌ Glycerone-phosphate + L-Lactaldehyde | cytosol | 4.1.2.19 | 1423813_._3_._peg_._1771 | -
rxn01329_c: D-Mannose 6-phosphate 1,6-phosphomutase | D-mannose-6-phosphate ⇌ D-Mannose1-phosphate | cytosol | 5.4.2.8 | 1423813_._3_._peg_._571 | -